Cardiolipin Biosynthesis CL(a-13:0/17:0/i-19:0/20:0) (SMP0302385)

Organism: Mus musculus
Category: Metabolite Pathway / Metabolic

Summary:
Cardiolipin (CL) is an important component of the inner mitochondrial membrane where it constitutes about 20% of the total lipid composition. It is essential for the optimal function of numerous enzymes that are involved in mitochondrial energy metabolism (Wikipedia). Cardiolipin biosynthesis occurs mainly in the mitochondria, but there also exists an alternative synthesis route for CDP-diacylglycerol that takes place in the endoplasmic reticulum. This second route may supplement this pathway. All membrane-localized enzymes are coloured dark green in the image. First, dihydroxyacetone phosphate (or glycerone phosphate) from glycolysis is used by the cytosolic enzyme glycerol-3-phosphate dehydrogenase [NAD(+)] to synthesize sn-glycerol 3-phosphate. Second, the mitochondrial outer membrane enzyme glycerol-3-phosphate acyltransferase esterifies an acyl-group to the sn-1 position of sn-glycerol 3-phosphate to form 1-acyl-sn-glycerol 3-phosphate (lysophosphatidic acid or LPA). Third, the enzyme 1-acyl-sn-glycerol-3-phosphate acyltransferase converts LPA into phosphatidic acid (PA or 1,2-diacyl-sn-glycerol 3-phosphate) by esterifying an acyl-group to the sn-2 position of the glycerol backbone. PA is then transferred to the inner mitochondrial membrane to continue cardiolipin synthesis. Fourth, magnesium-dependent phosphatidate cytidylyltransferase catalyzes the conversion of PA into CDP-diacylglycerol. Fifth, CDP-diacylglycerol--glycerol-3-phosphate 3-phosphatidyltransferase synthesizes phosphatidylglycerophosphate (PGP). Sixth, phosphatidylglycerophosphatase and protein-tyrosine phosphatase dephosphorylates PGP to form phosphatidylglycerol (PG). Last, cardiolipin synthase catalyzes the synthesis of cardiolipin by transferring a phosphatidyl group from a second CDP-diacylglycerol to PG. It requires a divalent metal cation cofactor.

References:
PMID 3027100, PMID 3755721, PMID 3015943, PMID 1721057, PMID 16682971, PMID 16141072